Alanine, aspartate and glutamate metabolism - Picosynechococcus sp. PCC 11901
KEGG pathway pip00250
Organism: Picosynechococcus sp. PCC 11901 (Prokaryotes > Bacteria > Cyanobacteriota > Picosynechococcus)
Derived from the reference map by orthology, which does not show that the pathway is active here.
Only part of this genome's gene assignments is listed here.
Class: Metabolism > Amino acid metabolism

## Reactions
  L-Glutamine => Ammonia + L-Glutamate. L-Glutamine + H2O <=> L-Glutamate + Ammonia (R00256, EC 3.5.1.2, 6.3.5.5). Catalysed by carbamoyl-phosphate synthase large subunit: carB (FEK30_02060); carbamoyl-phosphate synthase small subunit: carA (FEK30_02145); phosphoribosylformylglycinamidine synthase subunit PurQ / glutaminase: purQ (FEK30_12025).
  L-Glutamine => Carbamoyl phosphate. 2 ATP + L-Glutamine + HCO3- + H2O <=> 2 ADP + Orthophosphate + L-Glutamate + Carbamoyl phosphate (R00575, EC 6.3.5.5). Catalysed by carbamoyl-phosphate synthase large subunit: carB; carbamoyl-phosphate synthase small subunit: carA.
  L-Glutamine => D-Glucosamine 6-phosphate. L-Glutamine + D-Fructose 6-phosphate <=> L-Glutamate + D-Glucosamine 6-phosphate (R00768, EC 2.6.1.16). Catalysed by glutamine---fructose-6-phosphate transaminase (isomerizing): glmS (FEK30_09855).
  (S)-1-Pyrroline-5-carboxylate <=> L-Glutamate. (S)-1-Pyrroline-5-carboxylate + NAD+ + 2 H2O <=> L-Glutamate + NADH + H+ (R00707, EC 1.2.1.88). Catalysed by RHH-type transcriptional regulator, proline utilization regulon repressor / proline dehydrogenase / delta 1-pyrroline-5-carboxylate dehydrogenase: pruA (FEK30_09005).
  (S)-1-Pyrroline-5-carboxylate <=> L-Glutamate. (S)-1-Pyrroline-5-carboxylate + NADP+ + 2 H2O <=> L-Glutamate + NADPH + H+ (R00708, EC 1.2.1.88). Catalysed by RHH-type transcriptional regulator, proline utilization regulon repressor / proline dehydrogenase / delta 1-pyrroline-5-carboxylate dehydrogenase: pruA.
  Pyruvate => L-Alanine. L-Alanine + NAD+ + H2O <=> Pyruvate + Ammonia + NADH + H+ (R00396, EC 1.4.1.1). Catalysed by alanine dehydrogenase: ald (FEK30_03535).
  L-Aspartate <=> Oxaloacetate. L-Aspartate + 2-Oxoglutarate <=> Oxaloacetate + L-Glutamate (R00355, EC 2.6.1.1). Catalysed by aspartate aminotransferase: FEK30_06650.
  L-Aspartate => Oxaloacetate. L-Aspartate + H2O + Oxygen <=> Oxaloacetate + Ammonia + Hydrogen peroxide (R00357, EC 1.4.3.16). Catalysed by L-aspartate oxidase: nadB (FEK30_05570).
  L-Asparagine => L-Aspartate. L-Asparagine + H2O <=> L-Aspartate + Ammonia (R00485, EC 3.5.1.1). Catalysed by L-asparaginase: FEK30_08915; L-asparaginase / beta-aspartyl-peptidase: FEK30_08220.
  L-Aspartate => N6-(1,2-Dicarboxyethyl)-AMP. GTP + IMP + L-Aspartate <=> GDP + Orthophosphate + N6-(1,2-Dicarboxyethyl)-AMP (R01135, EC 6.3.4.4). Catalysed by adenylosuccinate synthase: FEK30_08520.
  N-(L-Arginino)succinate => Fumarate. N-(L-Arginino)succinate <=> Fumarate + L-Arginine (R01086, EC 4.3.2.1). Catalysed by argininosuccinate lyase: argH (FEK30_02055).
